Pentose phosphate pathway in Listeria monocytogenes SLCC2372
Subsystem of Path2Models BMID000000142581, a genome-scale metabolic model of Listeria monocytogenes SLCC2372. It holds 20 reactions and 36 genes.
The model assigns no subsystems; reactions are grouped by the KEGG pathway of their KEGG reaction, so a group may be only a fragment of its pathway. Arrows are two-way because the pipeline did not curate directions.

1. D-fructose-1,6-bisphosphate D-glyceraldehyde-3-phosphate-lyase (glycerone-phosphate-forming) (MNXR2184_i), EC 4.1.2.13
   D-fructofuranose 1,6-bisphosphate(4-) ⇌ D-glyceraldehyde 3-phosphate + glycerone phosphate  (intracellular)
   Genes: LMOSLCC2372_0361 or LMOSLCC2372_2201 or LMOSLCC2372_2202 or LMOSLCC2372_2620

2. 2-dehydro-3-deoxy-D-gluconate-6-phosphate D-glyceraldehyde-3-phosphate-lyase (MNXR1488_i), EC 4.1.2.-, 4.1.2.14
   pyruvate + D-glyceraldehyde 3-phosphate ⇌ 2-dehydro-3-deoxy-6-phosphonato-D-gluconate(3-)  (intracellular)
   Genes: LMOSLCC2372_2035

3. 2-deoxy-D-ribose-5-phosphate acetaldehyde-lyase (D-glyceraldehyde-3-phosphate-forming) (MNXR1794_i), EC 4.1.2.4
   D-glyceraldehyde 3-phosphate + acetaldehyde ⇌ 2-deoxy-D-ribofuranose 5-phosphate(2-)  (intracellular)
   Genes: LMOSLCC2372_2061

4. 2-deoxy-D-ribose 1-phosphate 1,5-phosphomutase (MNXR4396_i), EC 5.4.2.7
   2-deoxy-alpha-D-ribose 1-phosphate(2-) ⇌ 2-deoxy-D-ribofuranose 5-phosphate(2-)  (intracellular)
   Genes: LMOSLCC2372_2020

5. Sedoheptulose-7-phosphate:D-glyceraldehyde-3-phosphate glycolaldehyde transferase (MNXR56324_i), EC 2.2.1.1
   sedoheptulose 7-phosphate(2-) + D-glyceraldehyde 3-phosphate ⇌ D-xylulose 5-phosphate(2-) + D-ribose 5-phosphate  (intracellular)
   Genes: LMOSLCC2372_0343 or LMOSLCC2372_1046 or LMOSLCC2372_1047 or LMOSLCC2372_1366 or LMOSLCC2372_2726

6. ATP:D-ribose-5-phosphate diphosphotransferase (MNXR55861_i), EC 2.7.6.1
   H(+) + AMP + 5-phosphoribosyl diphosphate ⇌ ATP + D-ribose 5-phosphate  (intracellular)
   Genes: LMOSLCC2372_0200 or LMOSLCC2372_0517

7. D-Ribose 1,5-phosphomutase (MNXR55844_i), EC 5.4.2.2, 5.4.2.7
   alpha-D-ribose 1-phosphate(2-) ⇌ D-ribose 5-phosphate  (intracellular)
   Genes: LMOSLCC2372_2020 or LMOSLCC2372_2537

8. D-ribose-5-phosphate aldose-ketose-isomerase (MNXR55894_i), EC 5.3.1.20, 5.3.1.6
   D-ribulose 5-phosphate(2-) ⇌ D-ribose 5-phosphate  (intracellular)
   Genes: LMOSLCC2372_0346 or LMOSLCC2372_0506 or LMOSLCC2372_0747 or LMOSLCC2372_0989 or LMOSLCC2372_2728 or LMOSLCC2372_2740

9. D-Ribulose-5-phosphate 3-epimerase (MNXR4653_i), EC 5.1.3.1
   D-xylulose 5-phosphate(2-) ⇌ D-ribulose 5-phosphate(2-)  (intracellular)
   Genes: LMOSLCC2372_0507 or LMOSLCC2372_0513 or LMOSLCC2372_0746 or LMOSLCC2372_1884 or LMOSLCC2372_2725 or LMOSLCC2372_2727

10. 6-phospho-D-gluconate:NADP+ 2-oxidoreductase (decarboxylating) (MNXR2793_i), EC 1.1.1.-, 1.1.1.44
   CO(2) + D-ribulose 5-phosphate(2-) + NADPH ⇌ 6-phosphonatooxy-D-gluconate + NADP(+)  (intracellular)
   Genes: LMOSLCC2372_1438

11. 6-Phospho-D-glucono-1,5-lactone lactonohydrolase (MNXR4190_i), EC 3.1.1.31
   H2O + 6-O-phosphono-D-glucono-1,5-lactone ⇌ H(+) + 6-phosphonatooxy-D-gluconate  (intracellular)
   Genes: LMOSLCC2372_0567

12. ATP:D-Gluconate 6-phosphotransferase (MNXR2794_i), EC 2.7.1.12
   H(+) + 6-phosphonatooxy-D-gluconate + ADP ⇌ ATP + D-gluconate  (intracellular)
   Genes: LMOSLCC2372_2791

13. D-glucose-6-phosphate:NADP+ 1-oxidoreductase (MNXR2456_i), EC 1.1.1.49
   H(+) + 6-O-phosphono-D-glucono-1,5-lactone + NADPH ⇌ NADP(+) + beta-D-glucose 6-phosphate(2-)  (intracellular)
   Genes: LMOSLCC2372_2044

14. alpha-D-Glucose 6-phosphate ketol-isomerase (MNXR6501_i), EC 5.1.3.15, 5.3.1.9
   alpha-D-glucose 6-phosphate(2-) ⇌ beta-D-glucose 6-phosphate(2-)  (intracellular)
   Genes: LMOSLCC2372_2430

15. D-Fructose 6-phosphate:D-glyceraldehyde-3-phosphate glycolaldehyde transferase (MNXR35646_i), EC 2.2.1.1
   D-xylulose 5-phosphate(2-) + D-erythrose 4-phosphate(2-) ⇌ D-glyceraldehyde 3-phosphate + beta-D-fructofuranose 6-phosphate(2-)  (intracellular)
   Genes: LMOSLCC2372_0343 or LMOSLCC2372_1046 or LMOSLCC2372_1047 or LMOSLCC2372_1366 or LMOSLCC2372_2726

16. sedoheptulose-7-phosphate:D-glyceraldehyde-3-phosphate glyceronetransferase (MNXR35645_i), EC 2.2.1.2
   D-erythrose 4-phosphate(2-) + beta-D-fructofuranose 6-phosphate(2-) ⇌ sedoheptulose 7-phosphate(2-) + D-glyceraldehyde 3-phosphate  (intracellular)
   Genes: LMOSLCC2372_0344 or LMOSLCC2372_2822

17. ATP:D-fructose-6-phosphate 1-phosphotransferase (MNXR39694_i), EC 2.7.1.11
   H(+) + D-fructofuranose 1,6-bisphosphate(4-) + ADP ⇌ ATP + beta-D-fructofuranose 6-phosphate(2-)  (intracellular)
   Genes: LMOSLCC2372_1634 or LMOSLCC2372_0840

18. D-Fructose-1,6-bisphosphate 1-phosphohydrolase (MNXR39683_i), EC 3.1.3.11
   H2O + D-fructofuranose 1,6-bisphosphate(4-) ⇌ beta-D-fructofuranose 6-phosphate(2-) + phosphate  (intracellular)
   Genes: LMOSLCC2372_0840 or LMOSLCC2372_1634

19. alpha-D-Glucose 6-phosphate ketol-isomerase (MNXR35757_i), EC 5.3.1.9
   beta-D-fructofuranose 6-phosphate(2-) ⇌ alpha-D-glucose 6-phosphate(2-)  (intracellular)
   Genes: LMOSLCC2372_2430

20. ADP:D-fructose-6-phosphate 1-phosphotransferase (MNXR39702_i), EC 2.7.1.146
   H(+) + AMP + D-fructofuranose 1,6-bisphosphate(4-) ⇌ ADP + beta-D-fructofuranose 6-phosphate(2-)  (intracellular)
   Genes: LMOSLCC2372_0840 or LMOSLCC2372_1634

Genes: LMOSLCC2372_0361, LMOSLCC2372_2201, LMOSLCC2372_2202, LMOSLCC2372_2620, LMOSLCC2372_1634, LMOSLCC2372_0840, LMOSLCC2372_2430, LMOSLCC2372_2035, LMOSLCC2372_2020, LMOSLCC2372_2061, LMOSLCC2372_0200, LMOSLCC2372_0517, LMOSLCC2372_2537, LMOSLCC2372_0343, LMOSLCC2372_1046, LMOSLCC2372_1047, LMOSLCC2372_1366, LMOSLCC2372_2726, LMOSLCC2372_0346, LMOSLCC2372_0506, LMOSLCC2372_0747, LMOSLCC2372_0989, LMOSLCC2372_2728, LMOSLCC2372_2740, LMOSLCC2372_0507, LMOSLCC2372_0513, LMOSLCC2372_0746, LMOSLCC2372_1884, LMOSLCC2372_2725, LMOSLCC2372_2727, LMOSLCC2372_1438, LMOSLCC2372_0567, LMOSLCC2372_2044, LMOSLCC2372_2791, LMOSLCC2372_0344, LMOSLCC2372_2822